Purine catabolism in Pseudomonas putida NBRC 14164
Subsystem of AGORA2 Pseudomonas putida NBRC 14164, a genome-scale metabolic model of Pseudomonas putida NBRC 14164, version 2.01. It holds 12 reactions and 13 genes.
Reactions are grouped by the subsystem they have in other AGORA2 strains.

- 5-amino-1-(5-phospho-D-ribosyl)imidazole-4-carboxylate + H+ → 5-amino-1-(5-phospho-D-ribosyl)imidazole + CO2 in the cytoplasm. 5aizc decarboxylase (EC 4.1.1.21), encoded by (purE [PP4_RS27185] and PP4_RS27180) or PP4_RS27180 or purE [PP4_RS27185]. MetaNetX MNXR81638.
- Adenosine + H2O + H+ → Inosine + Ammonium in the cytoplasm. Adenosine Deaminase (EC 3.5.4.4), encoded by PP4_RS03390. Rhea 24411; KEGG R01560; MetaNetX MNXR95432.
- Inosine + phosphate ⇌ Hypoxanthine + alpha-D-Ribose 1-phosphate in the cytoplasm. Purine-Nucleoside Phosphorylase (Inosine) (EC 2.4.2.1, 2.4.2.15), encoded by PP4_RS26315. Rhea 27649; KEGG R01863; MetaNetX MNXR103347.
- Deoxyinosine + phosphate ⇌ 2-Deoxy-D-ribose 1-phosphate + Hypoxanthine in the cytoplasm. Purine-Nucleoside Phosphorylase (Deoxyinosine) (EC 2.4.2.1, 2.4.2.4), encoded by PP4_RS26315. Rhea 27753; KEGG R02748; MetaNetX MNXR103348.
- 2-deoxyadenosine + phosphate ⇌ 2-Deoxy-D-ribose 1-phosphate + Adenine in the cytoplasm. Purine-Nucleoside Phosphorylase (Deoxyadenosine) (EC 2.4.2.1), encoded by PP4_RS26315. Rhea 27745; KEGG R02557; MetaNetX MNXR103344.
- Deoxyguanosine + phosphate ⇌ 2-Deoxy-D-ribose 1-phosphate + Guanine in the cytoplasm. Purine-Nucleoside Phosphorylase (Deoxyguanosine) (EC 2.4.2.1, 2.4.2.4), encoded by PP4_RS26315. Rhea 27741; KEGG R01969; MetaNetX MNXR103346.
- Guanine + H2O + H+ → Ammonium + Xanthine in the cytoplasm. Guanine Deaminase (EC 3.5.4.3), encoded by guaD [PP4_RS07590] or PP4_RS16440. Rhea 14668; KEGG R01676; MetaNetX MNXR100464.
- 5-Phospho-alpha-D-ribose 1-diphosphate + Xanthine → Diphosphate + Xanthosine 5-phosphate in the cytoplasm. xanthine phosphoribosyltransferase (EC 2.4.2.22, 2.4.2.8), encoded by PP4_RS22815 or PP4_RS26850. KEGG R02142; MetaNetX MNXR105243.
- H2O + NAD+ + Xanthine → H+ + NADH + Urate in the cytoplasm. Xanthine:NAD+ Oxidoreductase (EC 1.17.1.4), encoded by PP4_RS15240 or (xdhA [PP4_RS07605] and xdhB [PP4_RS07600] and xdhA [PP4_RS07605]). MetaNetX MNXR5348.
- Guanosine + phosphate ⇌ Guanine + alpha-D-Ribose 1-phosphate in the cytoplasm. Purine-Nucleoside Phosphorylase (Guanosine) (EC 2.4.2.1, 2.4.2.15), encoded by PP4_RS26315. Rhea 13236; KEGG R02147; MetaNetX MNXR103345.
- Adenosine + H2O → Adenine + D-ribose in the cytoplasm. adenosine hydrolase (EC 3.2.2.8), encoded by PP4_RS09705. MetaNetX MNXR68287.
- H2O + IMP → Inosine + phosphate in the cytoplasm. 5-Nucleotidase (IMP) (EC 3.1.3.5, 3.1.3.99), encoded by PP4_RS09950. Rhea 27721; KEGG R01126; MetaNetX MNXR102030.

Genes: purE, PP4_RS27180, PP4_RS03390, PP4_RS09705, guaD, PP4_RS16440, PP4_RS09950, PP4_RS26315, PP4_RS22815, PP4_RS26850, PP4_RS15240, xdhA, xdhB